Pathway: Two-component system - Chlamydia trachomatis B/Jali20/OT
KEGG pathway ctj02020
Organism: Chlamydia trachomatis B/Jali20/OT (Prokaryotes > Bacteria > Chlamydiota > Chlamydia)
The steps and any description are KEGG's general ones. This genome's genes are matched to them by orthology.
Class: Environmental Information Processing > Signal transduction

Two-component signal transduction systems enable bacteria to sense, respond, and adapt to changes in their environment or in their intracellular state. Each two-component system consists of a sensor protein-histidine kinase (HK) and a response regulator (RR). In the prototypical two-component pathway, the sensor HK phosphorylates its own conserved His residue in response to a signal(s) in the environment. Subsequently, the phosphoryl group of HK is transferred onto a specific Asp residue on the RR. The activated RR can then effect changes in cellular physiology, often by regulating gene expression. Two-component pathways thus often enable cells to sense and respond to stimuli by inducing changes in transcription.

## Interactions and regulation (reference wiring, genes placed by orthology)
Key: -> activation, -| inhibition, => induced expression, =| repressed expression, --- binding, -+- dissociation, ..> indirect effect, -/- lost interaction, ... state change.
D-Glucose 6-phosphate is linked to uhpC (relation type not given)
Acetoacetate is linked to atoS (relation type not given)
atoS -> atoC (phosphorylation)

## Genes
htrA (JALI_8311): serine protease [K04771; EC 3.4.21.107]
fliA (JALI_0601): RNA polymerase sigma factor [K02405]
dnaA (JALI_2451): Chromosomal replication initiation protein [K02313]
dnaA2 (JALI_2701): Chromosomal replication initiation protein [K02313]
uhpC (JALI_5471): putative sugar phosphate permease [K07783]
atoS (JALI_4691): two component regulator, histidine kinase [K07710; EC 2.7.13.3]
atoC (JALI_4701): two component system response regulator [K07714]
rpoN (JALI_6131): RNA polymerase sigma-54 factor [K03092]
cydA (JALI_0131): cytochrome d ubiquinol oxidase subunit I [K00425; EC 7.1.1.7]
cydB (JALI_0141): cytochrome d ubiquinol oxidase subunit II [K00426; EC 7.1.1.7]
